Cardiolipin Biosynthesis CL(18:1(11Z)/22:5(4Z,7Z,10Z,13Z,16Z)/18:2(9Z,12Z)/18:2(9Z,12Z)) (SMP0094242, PW095263)

Organism: Rattus norvegicus
Category: Metabolic

Summary
Cardiolipin (CL) is an important component of the inner mitochondrial membrane where it constitutes about 20% of the total lipid composition. It is essential for the optimal function of numerous enzymes that are involved in mitochondrial energy metabolism (Wikipedia). Cardiolipin biosynthesis occurs mainly in the mitochondria, but there also exists an alternative synthesis route for CDP-diacylglycerol that takes place in the endoplasmic reticulum. This second route may supplement this pathway. All membrane-localized enzymes are coloured dark green in the image. First, dihydroxyacetone phosphate (or glycerone phosphate) from glycolysis is used by the cytosolic enzyme glycerol-3-phosphate dehydrogenase [NAD(+)] to synthesize sn-glycerol 3-phosphate. Second, the mitochondrial outer membrane enzyme glycerol-3-phosphate acyltransferase esterifies an acyl-group to the sn-1 position of sn-glycerol 3-phosphate to form 1-acyl-sn-glycerol 3-phosphate (lysophosphatidic acid or LPA). Third, the enzyme 1-acyl-sn-glycerol-3-phosphate acyltransferase converts LPA into phosphatidic acid (PA or 1,2-diacyl-sn-glycerol 3-phosphate) by esterifying an acyl-group to the sn-2 position of the glycerol backbone. PA is then transferred to the inner mitochondrial membrane to continue cardiolipin synthesis. Fourth, magnesium-dependent phosphatidate cytidylyltransferase catalyzes the conversion of PA into CDP-diacylglycerol. Fifth, CDP-diacylglycerol--glycerol-3-phosphate 3-phosphatidyltransferase synthesizes phosphatidylglycerophosphate (PGP). Sixth, phosphatidylglycerophosphatase and protein-tyrosine phosphatase dephosphorylates PGP to form phosphatidylglycerol (PG). Last, cardiolipin synthase catalyzes the synthesis of cardiolipin by transferring a phosphatidyl group from a second CDP-diacylglycerol to PG. It requires a divalent metal cation cofactor.

Proteins
Phosphatidate cytidylyltransferase (Cds2, G3V8W2); Phosphatidylglycerophosphatase and protein-tyrosine phosphatase 1 (Ptpmt1, G3V7B6); CDP-diacylglycerol--glycerol-3-phosphate 3-phosphatidyltransferase (Pgs1, D4A5W8); Cardiolipin synthase (CMP-forming) (Crls1, Q5U2V5); Glycerol-3-phosphate dehydrogenase [NAD(+)] (Gpd1l, D3ZAP9); Glycerol-3-phosphate acyltransferase 2, mitochondrial (Gpat2, D3ZI76); 1-acylglycerol-3-phosphate O-acyltransferase 1

Metabolites
CDP-DG(18:1(11Z)/22:5(4Z,7Z,10Z,13Z,16Z)); CDP-DG(18:2(9Z,12Z)/18:2(9Z,12Z)); CL(18:1(11Z)/22:5(4Z,7Z,10Z,13Z,16Z)/18:2(9Z,12Z)/18:2(9Z,12Z)); Coenzyme A; Cytidine monophosphate; Cytidine triphosphate; Dihydroxyacetone phosphate; Glycerol 3-phosphate; Hydrogen Ion; LPA(18:1(11Z)/0:0); NAD; NADH; Osbondoyl-CoA; PA(18:1(11Z)/22:5(4Z,7Z,10Z,13Z,16Z)); PG(18:1(11Z)/22:5(4Z,7Z,10Z,13Z,16Z)); PGP(18:1(11Z)/22:5(4Z,7Z,10Z,13Z,16Z)); Phosphate; Pyrophosphate; Water; cis-Vaccenoyl-CoA

Reactions
1. NADH + Dihydroxyacetone phosphate + Hydrogen Ion => NAD + Glycerol 3-phosphate; enzyme: Glycerol-3-phosphate dehydrogenase [NAD(+)], cytoplasmic (Gpd1l)
2. Glycerol 3-phosphate + cis-Vaccenoyl-CoA => Coenzyme A + LPA(18:1(11Z)/0:0); enzyme: Glycerol-3-phosphate acyltransferase 2, mitochondrial (Gpat2)
3. Osbondoyl-CoA + LPA(18:1(11Z)/0:0) => Coenzyme A + PA(18:1(11Z)/22:5(4Z,7Z,10Z,13Z,16Z)); enzyme: 1-acylglycerol-3-phosphate O-acyltransferase 1
4. Transport: PA(18:1(11Z)/22:5(4Z,7Z,10Z,13Z,16Z)) [Mitochondrial Outer Membrane] => PA(18:1(11Z)/22:5(4Z,7Z,10Z,13Z,16Z)) [Mitochondrial Inner Membrane]
5. Cytidine triphosphate + PA(18:1(11Z)/22:5(4Z,7Z,10Z,13Z,16Z)) => CDP-DG(18:1(11Z)/22:5(4Z,7Z,10Z,13Z,16Z)) + Pyrophosphate; enzyme: Phosphatidate cytidylyltransferase (Cds2); EC 2.7.7.41
6. CDP-DG(18:1(11Z)/22:5(4Z,7Z,10Z,13Z,16Z)) + Glycerol 3-phosphate => Cytidine monophosphate + PGP(18:1(11Z)/22:5(4Z,7Z,10Z,13Z,16Z)); enzyme: CDP-diacylglycerol--glycerol-3-phosphate 3-phosphatidyltransferase (Pgs1); EC 2.7.8.5
7. Water + PGP(18:1(11Z)/22:5(4Z,7Z,10Z,13Z,16Z)) => PG(18:1(11Z)/22:5(4Z,7Z,10Z,13Z,16Z)) + Phosphate; enzyme: Phosphatidylglycerophosphatase and protein-tyrosine phosphatase 1 (Ptpmt1)
8. PG(18:1(11Z)/22:5(4Z,7Z,10Z,13Z,16Z)) + CDP-DG(18:2(9Z,12Z)/18:2(9Z,12Z)) => Cytidine monophosphate + CL(18:1(11Z)/22:5(4Z,7Z,10Z,13Z,16Z)/18:2(9Z,12Z)/18:2(9Z,12Z)); enzyme: Cardiolipin synthase (CMP-forming) (Crls1)

Linked pathways
Glycolysis via Dihydroxyacetone phosphate